# Fatty acid metabolism - Rhizophagus irregularis
KEGG pathway rie01212
Organism: Rhizophagus irregularis (Eukaryotes > Fungi > Fungi incertae sedis > Mucoromycota)
Derived from the reference map by orthology, which does not show that the pathway is active here.
Class: Pathway map

## beta-Oxidation (module M00087, complete in this genome)
1. Palmitoyl-CoA => trans-Hexadec-2-enoyl-CoA. Palmitoyl-CoA + FAD <=> trans-Hexadec-2-enoyl-CoA + FADH2 (R01279, EC 1.3.3.6). Catalysed by acyl-CoA oxidase: OCT59_020469.
2. trans-Hexadec-2-enoyl-CoA <=> (S)-3-Hydroxyhexadecanoyl-CoA. Reaction R04738. No gene is listed for this step.
3. (S)-3-Hydroxyhexadecanoyl-CoA <=> 3-Oxopalmitoyl-CoA. Reaction R04737. No gene is listed for this step.
4. 3-Oxopalmitoyl-CoA <=> Tetradecanoyl-CoA + Acetyl-CoA. Tetradecanoyl-CoA + Acetyl-CoA <=> CoA + 3-Oxopalmitoyl-CoA (R03991, EC 2.3.1.16). Catalysed by acetyl-CoA acyltransferase 2: OCT59_026413; acetyl-CoA acyltransferase 1: OCT59_014632.
5. Tetradecanoyl-CoA => trans-Tetradec-2-enoyl-CoA. Tetradecanoyl-CoA + FAD <=> trans-Tetradec-2-enoyl-CoA + FADH2 (R03990, EC 1.3.3.6). Catalysed by acyl-CoA oxidase: OCT59_020469.
6. trans-Tetradec-2-enoyl-CoA <=> (S)-3-Hydroxytetradecanoyl-CoA. Reaction R04740. No gene is listed for this step.
7. (S)-3-Hydroxytetradecanoyl-CoA <=> 3-Oxotetradecanoyl-CoA. Reaction R04739. No gene is listed for this step.
8. 3-Oxotetradecanoyl-CoA <=> Lauroyl-CoA + Acetyl-CoA. Lauroyl-CoA + Acetyl-CoA <=> CoA + 3-Oxotetradecanoyl-CoA (R03858, EC 2.3.1.16). Catalysed by acetyl-CoA acyltransferase 2: OCT59_026413; acetyl-CoA acyltransferase 1: OCT59_014632.
9. Lauroyl-CoA => 2-trans-Dodecenoyl-CoA. Lauroyl-CoA + FAD <=> 2-trans-Dodecenoyl-CoA + FADH2 (R03857, EC 1.3.3.6). Catalysed by acyl-CoA oxidase: OCT59_020469.
10. 2-trans-Dodecenoyl-CoA <=> (S)-3-Hydroxydodecanoyl-CoA. Reaction R04170. No gene is listed for this step.
11. (S)-3-Hydroxydodecanoyl-CoA <=> 3-Oxododecanoyl-CoA. Reaction R04741. No gene is listed for this step.
12. 3-Oxododecanoyl-CoA <=> Decanoyl-CoA + Acetyl-CoA. Decanoyl-CoA + Acetyl-CoA <=> CoA + 3-Oxododecanoyl-CoA (R04742, EC 2.3.1.16). Catalysed by acetyl-CoA acyltransferase 2: OCT59_026413; acetyl-CoA acyltransferase 1: OCT59_014632.
13. Decanoyl-CoA => trans-Dec-2-enoyl-CoA. Decanoyl-CoA + FAD <=> trans-Dec-2-enoyl-CoA + FADH2 (R04754, EC 1.3.3.6). Catalysed by acyl-CoA oxidase: OCT59_020469.
14. trans-Dec-2-enoyl-CoA <=> (S)-Hydroxydecanoyl-CoA. Reaction R04744. No gene is listed for this step.
15. (S)-Hydroxydecanoyl-CoA <=> 3-Oxodecanoyl-CoA. Reaction R04743. No gene is listed for this step.
16. 3-Oxodecanoyl-CoA <=> Octanoyl-CoA + Acetyl-CoA. Octanoyl-CoA + Acetyl-CoA <=> CoA + 3-Oxodecanoyl-CoA (R03778, EC 2.3.1.16). Catalysed by acetyl-CoA acyltransferase 2: OCT59_026413; acetyl-CoA acyltransferase 1: OCT59_014632.
17. Octanoyl-CoA => trans-Oct-2-enoyl-CoA. Octanoyl-CoA + FAD <=> trans-Oct-2-enoyl-CoA + FADH2 (R03777, EC 1.3.3.6). Catalysed by acyl-CoA oxidase: OCT59_020469.
18. trans-Oct-2-enoyl-CoA <=> (S)-3-Hydroxyoctanoyl-CoA. Reaction R04746. No gene is listed for this step.
19. (S)-3-Hydroxyoctanoyl-CoA <=> 3-Oxooctanoyl-CoA. Reaction R04745. No gene is listed for this step.
20. 3-Oxooctanoyl-CoA <=> Hexanoyl-CoA + Acetyl-CoA. Hexanoyl-CoA + Acetyl-CoA <=> CoA + 3-Oxooctanoyl-CoA (R04747, EC 2.3.1.16). Catalysed by acetyl-CoA acyltransferase 2: OCT59_026413; acetyl-CoA acyltransferase 1: OCT59_014632.
21. Hexanoyl-CoA => trans-Hex-2-enoyl-CoA. Hexanoyl-CoA + FAD <=> trans-Hex-2-enoyl-CoA + FADH2 (R04751, EC 1.3.3.6). Catalysed by acyl-CoA oxidase: OCT59_020469.
22. trans-Hex-2-enoyl-CoA <=> (S)-Hydroxyhexanoyl-CoA. Reaction R04749. No gene is listed for this step.
23. (S)-Hydroxyhexanoyl-CoA <=> 3-Oxohexanoyl-CoA. Reaction R04748. No gene is listed for this step.
24. 3-Oxohexanoyl-CoA <=> Butanoyl-CoA + Acetyl-CoA. Acetyl-CoA + Butanoyl-CoA <=> CoA + 3-Oxohexanoyl-CoA (R01177, EC 2.3.1.16). Catalysed by acetyl-CoA acyltransferase 2: OCT59_026413; acetyl-CoA acyltransferase 1: OCT59_014632.
25. Butanoyl-CoA <=> Crotonoyl-CoA. Butanoyl-CoA + FAD <=> FADH2 + Crotonoyl-CoA (R01175, EC 1.3.3.6). Catalysed by acyl-CoA oxidase: OCT59_020469.
26. Crotonoyl-CoA <=> (S)-3-Hydroxybutanoyl-CoA. Reaction R03026. No gene is listed for this step.
27. (S)-3-Hydroxybutanoyl-CoA <=> Acetoacetyl-CoA. Reaction R01975. No gene is listed for this step.
28. Acetoacetyl-CoA <=> Acetyl-CoA. 2 Acetyl-CoA <=> CoA + Acetoacetyl-CoA (R00238, EC 2.3.1.16). Catalysed by acetyl-CoA acyltransferase 2: OCT59_026413; acetyl-CoA acyltransferase 1: OCT59_014632.

## beta-Oxidation, peroxisome, VLCFA (module M00861, partly present)
1. (6Z,9Z,12Z,15Z,18Z,21Z)-Tetracosahexaenoyl-CoA => (2E,6Z,9Z,12Z,15Z,18Z,21Z)-Tetracosaheptaenoyl-CoA. (6Z,9Z,12Z,15Z,18Z,21Z)-Tetracosahexaenoyl-CoA + Oxygen <=> (2E,6Z,9Z,12Z,15Z,18Z,21Z)-Tetracosaheptaenoyl-CoA + Hydrogen peroxide (R07934, EC 1.3.3.6). Catalysed by acyl-CoA oxidase: OCT59_020469.
2. (2E,6Z,9Z,12Z,15Z,18Z,21Z)-Tetracosaheptaenoyl-CoA => (3R,6Z,9Z,12Z,15Z,18Z,21Z)-3-Hydroxytetracosahexaenoyl-CoA. Reaction R07935. No gene is listed for this step.
3. (3R,6Z,9Z,12Z,15Z,18Z,21Z)-3-Hydroxytetracosahexaenoyl-CoA => (6Z,9Z,12Z,15Z,18Z,21Z)-3-Oxotetracosahexaenoyl-CoA. Reaction R07936. No gene is listed for this step.
4. (6Z,9Z,12Z,15Z,18Z,21Z)-3-Oxotetracosahexaenoyl-CoA => (4Z,7Z,10Z,13Z,16Z,19Z)-Docosahexaenoyl-CoA. (4Z,7Z,10Z,13Z,16Z,19Z)-Docosahexaenoyl-CoA + Acetyl-CoA <=> CoA + (6Z,9Z,12Z,15Z,18Z,21Z)-3-Oxotetracosahexaenoyl-CoA (R07937, EC 2.3.1.16). Catalysed by acetyl-CoA acyltransferase 1: OCT59_014632.
5. New starting compound: (6Z,9Z,12Z,15Z,18Z)-Tetracosapentaenoyl-CoA => (2E,6Z,9Z,12Z,15Z,18Z)-Tetracosahexaenoyl-CoA. (6Z,9Z,12Z,15Z,18Z)-Tetracosapentaenoyl-CoA + Oxygen <=> (2E,6Z,9Z,12Z,15Z,18Z)-Tetracosahexaenoyl-CoA + Hydrogen peroxide (R07950, EC 1.3.3.6). Catalysed by acyl-CoA oxidase: OCT59_020469.
6. (2E,6Z,9Z,12Z,15Z,18Z)-Tetracosahexaenoyl-CoA => (3R,6Z,9Z,12Z,15Z,18Z)-3-Hydroxytetracosapentaenoyl-CoA. Reaction R07951. No gene is listed for this step.
7. (3R,6Z,9Z,12Z,15Z,18Z)-3-Hydroxytetracosapentaenoyl-CoA => (6Z,9Z,12Z,15Z,18Z)-3-Oxotetracosapentaenoyl-CoA. Reaction R07952. No gene is listed for this step.
8. (6Z,9Z,12Z,15Z,18Z)-3-Oxotetracosapentaenoyl-CoA => (4Z,7Z,10Z,13Z,16Z)-Docosapentaenoyl-CoA. (4Z,7Z,10Z,13Z,16Z)-Docosapentaenoyl-CoA + Acetyl-CoA <=> CoA + (6Z,9Z,12Z,15Z,18Z)-3-Oxotetracosapentaenoyl-CoA (R07953, EC 2.3.1.16). Catalysed by acetyl-CoA acyltransferase 1: OCT59_014632.

## Further reactions
* Acetyl-[acyl-carrier protein] + Malonyl-[acyl-carrier protein] => Acetoacetyl-[acp]. Acetyl-[acyl-carrier protein] + Malonyl-[acyl-carrier protein] <=> Acetoacetyl-[acp] + CO2 + Acyl-carrier protein (R04355, EC 2.3.1.179). Catalysed by 3-oxoacyl-[acyl-carrier-protein] synthase II: OCT59_008240.
* Acetoacetyl-[acp] => (3R)-3-Hydroxybutanoyl-[acyl-carrier protein]. (3R)-3-Hydroxybutanoyl-[acyl-carrier protein] + NADP+ <=> Acetoacetyl-[acp] + NADPH + H+ (R04533, EC 1.1.1.-). Catalysed by carbonyl reductase 4 / 3-oxoacyl-[acyl-carrier protein] reductase beta subunit: OCT59_002589.
* Butyryl-[acp] + Malonyl-[acyl-carrier protein] => 3-Oxohexanoyl-[acp]. Butyryl-[acp] + Malonyl-[acyl-carrier protein] <=> 3-Oxohexanoyl-[acp] + CO2 + Acyl-carrier protein (R04952, EC 2.3.1.179). Catalysed by 3-oxoacyl-[acyl-carrier-protein] synthase II: OCT59_008240.
* 3-Oxohexanoyl-[acp] => (3R)-3-Hydroxyhexanoyl-[acyl-carrier protein]. (3R)-3-Hydroxyhexanoyl-[acyl-carrier protein] + NADP+ <=> 3-Oxohexanoyl-[acp] + NADPH + H+ (R04953, EC 1.1.1.-). Catalysed by carbonyl reductase 4 / 3-oxoacyl-[acyl-carrier protein] reductase beta subunit: OCT59_002589.
* Hexanoyl-[acp] + Malonyl-[acyl-carrier protein] => 3-Oxooctanoyl-[acp]. Hexanoyl-[acp] + Malonyl-[acyl-carrier protein] <=> 3-Oxooctanoyl-[acp] + CO2 + Acyl-carrier protein (R04957, EC 2.3.1.179). Catalysed by 3-oxoacyl-[acyl-carrier-protein] synthase II: OCT59_008240.
* 3-Oxooctanoyl-[acp] => (3R)-3-Hydroxyoctanoyl-[acyl-carrier protein]. (3R)-3-Hydroxyoctanoyl-[acyl-carrier protein] + NADP+ <=> 3-Oxooctanoyl-[acp] + NADPH + H+ (R04536, EC 1.1.1.-). Catalysed by carbonyl reductase 4 / 3-oxoacyl-[acyl-carrier protein] reductase beta subunit: OCT59_002589.
* Octanoyl-[acp] + Malonyl-[acyl-carrier protein] => 3-Oxodecanoyl-[acp]. Octanoyl-[acp] + Malonyl-[acyl-carrier protein] <=> 3-Oxodecanoyl-[acp] + CO2 + Acyl-carrier protein (R04960, EC 2.3.1.179). Catalysed by 3-oxoacyl-[acyl-carrier-protein] synthase II: OCT59_008240.
* 3-Oxodecanoyl-[acp] => (3R)-3-Hydroxydecanoyl-[acyl-carrier protein]. (3R)-3-Hydroxydecanoyl-[acyl-carrier protein] + NADP+ <=> 3-Oxodecanoyl-[acp] + NADPH (R04534, EC 1.1.1.-). Catalysed by carbonyl reductase 4 / 3-oxoacyl-[acyl-carrier protein] reductase beta subunit: OCT59_002589.
* Decanoyl-[acp] + Malonyl-[acyl-carrier protein] => 3-Oxododecanoyl-[acp]. Decanoyl-[acp] + Malonyl-[acyl-carrier protein] <=> 3-Oxododecanoyl-[acp] + CO2 + Acyl-carrier protein (R04963, EC 2.3.1.179). Catalysed by 3-oxoacyl-[acyl-carrier-protein] synthase II: OCT59_008240.
* 3-Oxododecanoyl-[acp] => (3R)-3-Hydroxydodecanoyl-[acyl-carrier protein]. (3R)-3-Hydroxydodecanoyl-[acyl-carrier protein] + NADP+ <=> 3-Oxododecanoyl-[acp] + NADPH + H+ (R04964, EC 1.1.1.-). Catalysed by carbonyl reductase 4 / 3-oxoacyl-[acyl-carrier protein] reductase beta subunit: OCT59_002589.
* Dodecanoyl-[acyl-carrier protein] + Malonyl-[acyl-carrier protein] => 3-Oxotetradecanoyl-[acp]. Dodecanoyl-[acyl-carrier protein] + Malonyl-[acyl-carrier protein] <=> 3-Oxotetradecanoyl-[acp] + CO2 + Acyl-carrier protein (R04726, EC 2.3.1.179). Catalysed by 3-oxoacyl-[acyl-carrier-protein] synthase II: OCT59_008240.
* 3-Oxotetradecanoyl-[acp] => (3R)-3-Hydroxytetradecanoyl-[acyl-carrier protein]. (3R)-3-Hydroxytetradecanoyl-[acyl-carrier protein] + NADP+ <=> 3-Oxotetradecanoyl-[acp] + NADPH + H+ (R04566, EC 1.1.1.-). Catalysed by carbonyl reductase 4 / 3-oxoacyl-[acyl-carrier protein] reductase beta subunit: OCT59_002589.
* Tetradecanoyl-[acp] + Malonyl-[acyl-carrier protein] => 3-Oxohexadecanoyl-[acp]. Tetradecanoyl-[acp] + Malonyl-[acyl-carrier protein] <=> 3-Oxohexadecanoyl-[acp] + CO2 + Acyl-carrier protein (R04968, EC 2.3.1.179). Catalysed by 3-oxoacyl-[acyl-carrier-protein] synthase II: OCT59_008240.
* 3-Oxohexadecanoyl-[acp] => (3R)-3-Hydroxypalmitoyl-[acyl-carrier protein]. (3R)-3-Hydroxypalmitoyl-[acyl-carrier protein] + NADP+ <=> 3-Oxohexadecanoyl-[acp] + NADPH + H+ (R04543, EC 1.1.1.-). Catalysed by carbonyl reductase 4 / 3-oxoacyl-[acyl-carrier protein] reductase beta subunit: OCT59_002589.
* Acetyl-CoA => Malonyl-CoA. ATP + Acetyl-CoA + HCO3- <=> ADP + Orthophosphate + Malonyl-CoA (R00742, EC 6.4.1.2). Catalysed by acetyl-CoA carboxylase / biotin carboxylase 1: OCT59_029816.
* Hexadecanoyl-[acp] => 3-Oxostearoyl-[acp]. Hexadecanoyl-[acp] + Malonyl-[acyl-carrier protein] <=> 3-Oxostearoyl-[acp] + Acyl-carrier protein + CO2 (R07762, EC 2.3.1.179). Catalysed by 3-oxoacyl-[acyl-carrier-protein] synthase II: OCT59_008240.
* 3-Oxostearoyl-CoA => 3-Hydroxyoctadecanoyl-CoA. 3-Oxostearoyl-CoA + NADPH + H+ <=> 3-Hydroxyoctadecanoyl-CoA + NADP+ (R07759, EC 1.1.1.330). Catalysed by 17beta-estradiol 17-dehydrogenase / very-long-chain 3-oxoacyl-CoA reductase: OCT59_007472.

## Modules complete in this genome
* Fatty acid elongation in mitochondria (M00085)
* beta-Oxidation (M00087)
